Path2Models BMID000000141617: beta-Alanine metabolism
Organism: Lactobacillus rhamnosus (strain Lc 705)
2 reactions and 2 genes.
The model assigns no subsystems; reactions are grouped by the KEGG pathway of their KEGG reaction, so a group may be only a fragment of its pathway. Arrows are two-way because the pipeline did not curate directions.

1. 3-Oxopropanoate:NAD+ oxidoreductase (decarboxylating, CoA-acetylating) (MNXR3607_i), EC 1.2.1.-, 1.2.1.18, 1.2.1.27
   CoA + 3-oxopropanoate + NAD(+) ⇌ NADH(2-) + CO(2) + acetyl-CoA(4-)  (intracellular)
   Genes: LC705_00253 or MetaCyc_GHIC_1928_MONOMER
   KEGG R00705

2. 3-Oxopropanoate:NADP+ oxidoreductase (decarboxylating, CoA-acetylating) (MNXR5704_i), EC 1.2.1.-, 1.2.1.18
   CO(2) + acetyl-CoA(4-) + NADPH ⇌ CoA + 3-oxopropanoate + NADP(+)  (intracellular)
   Genes: LC705_00253
   KEGG R00706